Histidine metabolism in Escherichia coli str. K-12 substr. MG1655
Subsystem of PKT (anicetdji/metabolic-modelling), a genome-scale metabolic model of Escherichia coli str. K-12 substr. MG1655. It holds 10 reactions and 9 genes.
The model file names no subsystems; reactions are grouped by the subsystem or pathway that their identifiers have in BiGG, VMH, KEGG or MetaCyc, so a group may be only a fragment of its pathway.

reaction | equation | compartment | EC | gene rule | PMID
PRPPS: Phosphoribosylpyrophosphate synthetase | ATP + Alpha-D-Ribose 5-phosphate <-> AMP + H+ + 5-Phospho-alpha-D-ribose 1-diphosphate | cytosol | 2.7.6.1 | prs [b1207] | -
ATPPRT: ATP phosphoribosyltransferase | ATP + 5-Phospho-alpha-D-ribose 1-diphosphate -> Diphosphate + 1-(5-Phosphoribosyl)-ATP | cytosol | 2.4.2.17 | hisG [b2019] | -
PRATPP: Phosphoribosyl-ATP pyrophosphatase | H2O + 1-(5-Phosphoribosyl)-ATP -> H+ + Diphosphate + 1-(5-Phosphoribosyl)-AMP | cytosol | 3.6.1.31 | hisI [b2026] | -
PRAMPC: Phosphoribosyl-AMP cyclohydrolase | H2O + 1-(5-Phosphoribosyl)-AMP -> 1-(5-Phosphoribosyl)-5-[(5-phosphoribosylamino)methylideneamino]imidazole-4-carboxamide | cytosol | 3.5.4.19 | hisI [b2026] | -
PRMICI: 1-(5-phosphoribosyl)-5-[(5-phosphoribosylamino)methylideneamino)imidazole-4-carboxamide isomerase | 1-(5-Phosphoribosyl)-5-[(5-phosphoribosylamino)methylideneamino]imidazole-4-carboxamide <-> 5-[(5-phospho-1-deoxyribulos-1-ylamino)methylideneamino]-1-(5-phosphoribosyl)imidazole-4-carboxamide | cytosol | 5.3.1.16 | hisA [b2024] | -
IG3PS: Imidazole-glycerol-3-phosphate synthase | L-Glutamine + 5-[(5-phospho-1-deoxyribulos-1-ylamino)methylideneamino]-1-(5-phosphoribosyl)imidazole-4-carboxamide -> 5-Amino-1-(5-Phospho-D-ribosyl)imidazole-4-carboxamide + D-erythro-1-(Imidazol-4-yl)glycerol 3-phosphate + L-Glutamate + H+ | cytosol | 2.4.2.-, 4.1.3.-, 4.3.2. | hisH [b2023] and hisF [b2025] | -
IGPDH: Imidazoleglycerol-phosphate dehydratase | D-erythro-1-(Imidazol-4-yl)glycerol 3-phosphate -> H2O + 3-(Imidazol-4-yl)-2-oxopropyl phosphate | cytosol | 4.2.1.19 | hisB [b2022] | -
HSTPT: Histidinol-phosphate transaminase | L-Glutamate + 3-(Imidazol-4-yl)-2-oxopropyl phosphate -> 2-Oxoglutarate + L-Histidinol phosphate | cytosol | 2.6.1.9 | hisC [b2021] | -
HISTP: Histidinol-phosphatase | H2O + L-Histidinol phosphate -> L-Histidinol + Phosphate | cytosol | 3.1.3.15 | hisB [b2022] | -
HISTD: Histidinol dehydrogenase | H2O + L-Histidinol + 2 NAD+ -> 3 H+ + L-Histidine + 2 NADH | cytosol | 1.1.1.23 | hisD [b2020] | -